# Cardiolipin Biosynthesis CL(8:0/14:0/18:0/25:0) (SMP0230235)

Organism: Homo sapiens
Category: Metabolite Pathway / Metabolic

## Description
Cardiolipin (CL) is an important component of the inner mitochondrial membrane where it constitutes about 20% of the total lipid composition. It is essential for the optimal function of numerous enzymes that are involved in mitochondrial energy metabolism (Wikipedia). Cardiolipin biosynthesis occurs mainly in the mitochondria, but there also exists an alternative synthesis route for CDP-diacylglycerol that takes place in the endoplasmic reticulum. This second route may supplement this pathway. All membrane-localized enzymes are coloured dark green in the image. First, dihydroxyacetone phosphate (or glycerone phosphate) from glycolysis is used by the cytosolic enzyme glycerol-3-phosphate dehydrogenase [NAD(+)] to synthesize sn-glycerol 3-phosphate. Second, the mitochondrial outer membrane enzyme glycerol-3-phosphate acyltransferase esterifies an acyl-group to the sn-1 position of sn-glycerol 3-phosphate to form 1-acyl-sn-glycerol 3-phosphate (lysophosphatidic acid or LPA). Third, the enzyme 1-acyl-sn-glycerol-3-phosphate acyltransferase converts LPA into phosphatidic acid (PA or 1,2-diacyl-sn-glycerol 3-phosphate) by esterifying an acyl-group to the sn-2 position of the glycerol backbone. PA is then transferred to the inner mitochondrial membrane to continue cardiolipin synthesis. Fourth, magnesium-dependent phosphatidate cytidylyltransferase catalyzes the conversion of PA into CDP-diacylglycerol. Fifth, CDP-diacylglycerol--glycerol-3-phosphate 3-phosphatidyltransferase synthesizes phosphatidylglycerophosphate (PGP). Sixth, phosphatidylglycerophosphatase and protein-tyrosine phosphatase dephosphorylates PGP to form phosphatidylglycerol (PG). Last, cardiolipin synthase catalyzes the synthesis of cardiolipin by transferring a phosphatidyl group from a second CDP-diacylglycerol to PG. It requires a divalent metal cation cofactor.

## Reactions among these elements
1. Dihydroxyacetone phosphate + NADH => Glycerol 3-phosphate + NAD; catalyst: Glycerol-3-phosphate dehydrogenase [NAD(+)], cytoplasmic (GPD1)
2. Octanoyl-CoA + Glycerol 3-phosphate => Coenzyme A + LysoPA(8:0/0:0); catalyst: Glycerol-3-phosphate acyltransferase (GPAM)
3. LysoPA(8:0/0:0) + Tetradecanoyl-CoA  => Coenzyme A + PA(8:0/14:0); catalyst: 1-Acyl-sn-glycerol-3-phosphate acyltransferase epsilon

## Proteins
Glycerol-3-phosphate dehydrogenase [NAD(+)], cytoplasmic (GPD1, P21695); 1-Acyl-sn-glycerol-3-phosphate acyltransferase epsilon (AGPAT5, Q9NUQ2); Phosphatidate cytidylyltransferase 2 (CDS2, O95674); CDP-diacylglycerol--glycerol-3-phosphate 3-phosphatidyltransferase, mitochondrial (PGS1, Q32NB8); Phosphatidylglycerophosphatase and protein-tyrosine phosphatase 1 (PTPMT1, Q8WUK0); Cardiolipin synthase (CRLS1, Q9UJA2); Glycerol-3-phosphate acyltransferase

## Genes in the diagram
GPAM

## Metabolites
CDP-DG(18:0/25:0); Coenzyme A; Cytidine monophosphate; Cytidine triphosphate; Dihydroxyacetone phosphate; Glycerol 3-phosphate; Hydrogen Ion; LysoPA(8:0/0:0); NAD; NADH; Octanoyl-CoA; PA(8:0/14:0); PG(16:0/16:0); Phosphate; Pyrophosphate; Tetradecanoyl-CoA ; Water

## References
PMID 16678169, PMID 21173190, PMID 22409430, PMID 16460752, PMID 24549054, PMID 7772607, PMID 14702039, PMID 17974005